Pyrimidine metabolism in Staphylococcus aureus (strain JH9)
Subsystem of Path2Models BMID000000141412, a genome-scale metabolic model of Staphylococcus aureus (strain JH9). It holds 64 reactions and 45 genes.
The model assigns no subsystems; reactions are grouped by the KEGG pathway of their KEGG reaction, so a group may be only a fragment of its pathway. Arrows are two-way because the pipeline did not curate directions.

1. ATP:UMP phosphotransferase, EC 2.7.4.14, 2.7.4.22, 2.7.4.25, 2.7.4.4
   UDP + ADP <-> ATP + UMP(2-)  (intracellular)
   Genes: SaurJH9_1318 or SaurJH9_1534

2. UMP:diphosphate phospho-alpha-D-ribosyltransferase, EC 2.4.2.9
   uracil + 5-phosphoribosyl diphosphate <-> diphosphate(3-) + UMP(2-)  (intracellular)
   Genes: SaurJH9_1257 or SaurJH9_2148

3. Orotidine-5'-phosphate:diphosphate phospho-alpha-D-ribosyl-transferase, EC 2.4.2.10
   orotate + 5-phosphoribosyl diphosphate <-> diphosphate(3-) + orotidine 5'-phosphate(3-)  (intracellular)
   Genes: SaurJH9_1264

4. orotidine-5'-phosphate carboxy-lyase (UMP-forming), EC 4.1.1.23
   H(+) + orotidine 5'-phosphate(3-) <-> CO(2) + UMP(2-)  (intracellular)
   Genes: SaurJH9_1263

5. ATP:uridine 5'-phosphotransferase, EC 2.7.1.48
   H(+) + ADP + UMP(2-) <-> uridine + ATP  (intracellular)
   Genes: SaurJH9_1668

6. UTP:uridine 5'-phosphotransferase, EC 2.7.1.48
   2 H(+) + UDP + UMP(2-) <-> UTP (3-) + uridine  (intracellular)
   Genes: SaurJH9_1668

7. GTP:uridine 5'-phosphotransferase, EC 2.7.1.48
   H(+) + uridine + GTP <-> H(+) + GDP(2-) + UMP(2-)  (intracellular)
   Genes: SaurJH9_1668

8. GTP:cytidine 5'-phosphotransferase, EC 2.7.1.-, 2.7.1.48
   H(+) + cytidine + GTP <-> H(+) + GDP(2-) + CMP  (intracellular)
   Genes: SaurJH9_1668

9. ITP:uridine 5'-phosphotransferase, EC 2.7.1.48
   2 H(+) + UMP(2-) + IDP <-> uridine + ITP(3-)  (intracellular)
   Genes: SaurJH9_1668

10. ITP:cytidine 5'-phosphotransferase, EC 2.7.1.48
   2 H(+) + CMP + IDP <-> cytidine + ITP(3-)  (intracellular)
   Genes: SaurJH9_1668

11. ATP:cytidine 5'-phosphotransferase, EC 2.7.1.-, 2.7.1.48, 2.7.1.76
   H(+) + CMP + ADP <-> ATP + cytidine  (intracellular)
   Genes: SaurJH9_1668

12. UTP:cytidine 5'-phosphotransferase, EC 2.7.1.48
   2 H(+) + UDP + CMP <-> UTP (3-) + cytidine  (intracellular)
   Genes: SaurJH9_1668

13. dATP:cytidine 5'-phosphotransferase, EC 2.7.1.48
   H(+) + CMP + dADP <-> dATP + cytidine  (intracellular)
   Genes: SaurJH9_1668

14. dGTP:cytidine 5'-phosphotransferase, EC 2.7.1.48
   2 H(+) + CMP + dGDP <-> cytidine + dGTP(3-)  (intracellular)
   Genes: SaurJH9_1668

15. dTTP:cytidine 5'-phosphotransferase, EC 2.7.1.48
   2 H(+) + dTDP + CMP <-> cytidine + dTTP(3-)  (intracellular)
   Genes: SaurJH9_1668

16. dCTP:cytidine 5'-phosphotransferase, EC 2.7.1.48
   2 H(+) + CMP + dCDP <-> cytidine + dCTP(3-)  (intracellular)
   Genes: SaurJH9_1668

17. dUTP:cytidine 5'-phosphotransferase, EC 2.7.1.48
   2 H(+) + CMP + dUDP <-> cytidine + dUTP(3-)  (intracellular)
   Genes: SaurJH9_1668

18. Cytidine aminohydrolase, EC 3.5.4.5
   H(+) + H2O + cytidine <-> NH4(+) + uridine  (intracellular)
   Genes: SaurJH9_1626

19. UTP:ammonia ligase (ADP-forming), EC 6.3.4.2
   2 H(+) + CTP(3-) + ADP + phosphate <-> UTP (3-) + NH4(+) + ATP  (intracellular)
   Genes: SaurJH9_2163

20. dCMP aminohydrolase, EC 3.5.4.12, 3.5.4.14
   H(+) + H2O + dCMP(2-) <-> NH4(+) + dUMP  (intracellular)
   Genes: SaurJH9_1646

21. dUTP nucleotidohydrolase, EC 3.6.1.19, 3.6.1.23
   H2O + dUTP(3-) <-> H(+) + diphosphate(3-) + dUMP  (intracellular)
   Genes: SaurJH9_0879 or SaurJH9_1210

22. ATP:dUMP phosphotransferase, EC 2.7.4.14, 2.7.4.22, 2.7.4.25, 2.7.4.4, 2.7.4.9, 2.7.4.-
   dUDP + ADP <-> dUMP + ATP  (intracellular)
   Genes: SaurJH9_0503

23. ATP:deoxyuridine 5'-phosphotransferase, EC 2.7.1.21, 2.7.1.76
   H(+) + dUMP + ADP <-> ATP + 2'-deoxyuridine  (intracellular)
   Genes: SaurJH9_2155

24. Deoxycytidine aminohydrolase, EC 3.5.4.14, 3.5.4.5
   H(+) + H2O + 2'-deoxycytidine <-> NH4(+) + 2'-deoxyuridine  (intracellular)
   Genes: SaurJH9_1626

25. deoxyuridine:orthophosphate 2-deoxy-D-ribosyltransferase, EC 2.4.2.1, 2.4.2.2, 2.4.2.23, 2.4.2.4
   2'-deoxyuridine + phosphate <-> uracil + 2-deoxy-alpha-D-ribose 1-phosphate(2-)  (intracellular)
   Genes: SaurJH9_0122 or SaurJH9_2174

26. uracil hydro-lyase (adding D-ribose 5-phosphate;pseudouridine-5'-phosphate-forming), EC 3.2.-.-, 4.2.1.70
   H2O + pseudouridine 5'-phosphate(2-) <-> uracil + D-ribose 5-phosphate  (intracellular)
   Genes: SaurJH9_0295

27. 5,10-Methylenetetrahydrofolate:dUMP C-methyltransferase, EC 2.1.1.45
   (6R)-5,10-methylenetetrahydrofolate + dUMP <-> dTMP + dihydrofolate(2-)  (intracellular)
   Genes: SaurJH9_1487

28. ATP:dTMP phosphotransferase, EC 2.7.4.12, 2.7.4.9
   dTDP + ADP <-> dTMP + ATP  (intracellular)
   Genes: SaurJH9_0503

29. ATP:thymidine 5'-phosphotransferase, EC 2.7.1.21
   H(+) + dTMP + ADP <-> ATP + thymidine  (intracellular)
   Genes: SaurJH9_2155

30. UTP:RNA uridylyltransferase, EC 2.7.7.48, 2.7.7.52, 2.7.7.6
   diphosphate(3-) + A 3'-phosphopolynucleotide <-> UTP (3-) + A 3'-phosphopolynucleotide  (intracellular)
   Genes: SaurJH9_0565 or SaurJH9_0566 or SaurJH9_1269 or SaurJH9_2164 or SaurJH9_2251

31. polyribonucleotide:phosphate uridylyltransferase, EC 2.7.7.8
   UDP + A 3'-phosphopolynucleotide <-> A 3'-phosphopolynucleotide + phosphate  (intracellular)
   Genes: SaurJH9_1334

32. CTP:RNA cytidylyltransferase (DNA-directed), EC 2.7.7.48, 2.7.7.6
   A 3'-phosphopolynucleotide + CTP(3-) <-> diphosphate(3-) + A 3'-phosphopolynucleotide  (intracellular)
   Genes: SaurJH9_0565 or SaurJH9_0566 or SaurJH9_1269 or SaurJH9_2164 or SaurJH9_2251

33. polyribonucleotide:phosphate cytidylyltransferase, EC 2.7.7.8
   CDP + A 3'-phosphopolynucleotide <-> A 3'-phosphopolynucleotide + phosphate  (intracellular)
   Genes: SaurJH9_1334

34. Deoxycytidine triphosphate:DNA deoxynucleotidyltransferase (DNA-directed), EC 2.7.7.7
   diphosphate(3-) + DNA <-> dCTP(3-) + DNA  (intracellular)
   Genes: SaurJH9_0002 or SaurJH9_0499 or SaurJH9_0505 or SaurJH9_1324 or SaurJH9_1644 or SaurJH9_1747 or SaurJH9_1759 or SaurJH9_1948

35. dCTP:uridine 5'-phosphotransferase, EC 2.7.1.48
   2 H(+) + dCDP + UMP(2-) <-> uridine + dCTP(3-)  (intracellular)
   Genes: SaurJH9_1668

36. 2'-Deoxyuridine 5'-triphosphate:oxydized-thioredoxin 2'-oxidoreductase, EC 1.17.4.2
   thioredoxin + CTP(3-) <-> thioredoxin disulfide + H2O + dCTP(3-)  (intracellular)
   Genes: SaurJH9_2640

37. ATP:dCDP phosphotransferase, EC 2.7.4.6
   H(+) + ATP + dCDP <-> dCTP(3-) + ADP  (intracellular)
   Genes: SaurJH9_1526

38. 2'-Deoxyuridine 5'-diphosphate:oxidized-thioredoxin 2'-oxidoreductase, EC 1.17.4.1
   thioredoxin + UDP <-> thioredoxin disulfide + H2O + dUDP  (intracellular)
   Genes: SaurJH9_0755 or SaurJH9_0756

39. dUTP:uridine 5'-phosphotransferase, EC 2.7.1.48
   2 H(+) + dUDP + UMP(2-) <-> uridine + dUTP(3-)  (intracellular)
   Genes: SaurJH9_1668

40. 2'-Deoxyuridine 5'-triphosphate:oxydized-thioredoxin 2'-oxidoreductase, EC 1.17.4.2
   thioredoxin disulfide + H2O + dUTP(3-) <-> UTP (3-) + thioredoxin  (intracellular)
   Genes: SaurJH9_2640

41. NADPH:oxidized-thioredoxin oxidoreductase, EC 1.6.4.5, 1.8.1.9
   H(+) + thioredoxin disulfide + NADPH <-> thioredoxin + NADP(+)  (intracellular)
   Genes: SaurJH9_0788 or SaurJH9_2396

42. 2'-Deoxycytidine diphosphate:oxidized-thioredoxin 2'-oxidoreductase, EC 1.17.4.1
   thioredoxin + CDP <-> thioredoxin disulfide + H2O + dCDP  (intracellular)
   Genes: SaurJH9_0755 or SaurJH9_0756

43. ATP:dCMP phosphotransferase, EC 2.7.4.14, 2.7.4.25, 2.7.4.-
   dCDP + ADP <-> dCMP(2-) + ATP  (intracellular)
   Genes: SaurJH9_1534

44. ATP:deoxycitidine 5'-phosphotransferase, EC 2.7.1.145, 2.7.1.21, 2.7.1.74, 2.7.1.76
   H(+) + dCMP(2-) + ADP <-> ATP + 2'-deoxycytidine  (intracellular)
   Genes: SaurJH9_0579

45. dCDP nucleotidohydrolase, EC 3.6.1.12, 3.6.1.15, 3.6.1.19, 3.6.1.6, 3.6.1.9
   H2O + dCDP <-> H(+) + dCMP(2-) + phosphate  (intracellular)
   Genes: SaurJH9_1534

46. ATP:UDP phosphotransferase, EC 2.7.4.6
   H(+) + UDP + ATP <-> UTP (3-) + ADP  (intracellular)
   Genes: SaurJH9_1526

47. UTP:L-glutamine amido-ligase (ADP-forming), EC 6.3.4.2
   2 H(+) + CTP(3-) + ADP + L-glutamate + phosphate <-> UTP (3-) + H2O + ATP + L-glutamine zwitterion  (intracellular)
   Genes: SaurJH9_2163

48. hydrogen-carbonate:L-glutamine amido-ligase (ADP-forming, carbamate-phosphorylating), EC 6.3.5.5
   H2O + 2 ATP + L-glutamine zwitterion + bicarbonate <-> 2 H(+) + carbamoyl phosphate(2-) + 2 ADP + L-glutamate + phosphate  (intracellular)
   Genes: SaurJH9_1261 or SaurJH9_1262

49. carbamoyl-phosphate:L-aspartate carbamoyltransferase, EC 2.1.3.2
   H(+) + N-carbamoyl-L-aspartate(2-) + phosphate <-> carbamoyl phosphate(2-) + L-aspartate(1-)  (intracellular)
   Genes: SaurJH9_1259

50. Uridine triphosphate pyrophosphohydrolase, EC 3.1.3.31, 3.1.4.1, 3.6.1.19, 3.6.1.23, 3.6.1.8, 3.6.1.9
   H(+) + diphosphate(3-) + UMP(2-) <-> UTP (3-) + H2O  (intracellular)
   Genes: SaurJH9_1210

51. ATP:dUDP phosphotransferase, EC 2.7.4.6
   H(+) + ATP + dUDP <-> dUTP(3-) + ADP  (intracellular)
   Genes: SaurJH9_1526

52. dATP:uridine 5'-phosphotransferase, EC 2.7.1.48
   H(+) + dADP + UMP(2-) <-> dATP + uridine  (intracellular)
   Genes: SaurJH9_1668

53. dGTP:uridine 5'-phosphotransferase, EC 2.7.1.48
   2 H(+) + dGDP + UMP(2-) <-> uridine + dGTP(3-)  (intracellular)
   Genes: SaurJH9_1668

54. dTTP:uridine 5'-phosphotransferase, EC 2.7.1.48
   2 H(+) + dTDP + UMP(2-) <-> uridine + dTTP(3-)  (intracellular)
   Genes: SaurJH9_1668

55. deoxythymidine triphosphate:DNA deoxynucleotidyltransferase (DNA-directed), EC 2.7.7.7
   diphosphate(3-) + DNA <-> dTTP(3-) + DNA  (intracellular)
   Genes: SaurJH9_0002 or SaurJH9_0499 or SaurJH9_0505 or SaurJH9_1324 or SaurJH9_1644 or SaurJH9_1747 or SaurJH9_1759 or SaurJH9_1948

56. ATP:dTDP phosphotransferase, EC 2.7.4.6
   H(+) + dTDP + ATP <-> dTTP(3-) + ADP  (intracellular)
   Genes: SaurJH9_1526

57. Cytidine:orthophosphate alpha-D-ribosyltransferase, EC 2.4.2.2
   cytidine + phosphate <-> alpha-D-ribose 1-phosphate(2-) + cytosine  (intracellular)
   Genes: SaurJH9_2172

58. Cytidine ribohydrolase, EC 3.2.2.1, 3.2.2.3, 3.2.2.8
   H2O + cytidine <-> beta-D-ribose + cytosine  (intracellular)
   Genes: SaurJH9_2172

59. (S)-dihydroorotate:fumarate oxidoreductase, EC 1.3.98.1
   orotate + succinate(2-) <-> (S)-dihydroorotate + fumarate(2-)  (intracellular)
   Genes: SaurJH9_2611

60. (S)-dihydroorotate amidohydrolase, EC 3.5.2.3
   H2O + (S)-dihydroorotate <-> H(+) + N-carbamoyl-L-aspartate(2-)  (intracellular)
   Genes: SaurJH9_1260

61. (S)-dihydroorotate:quinone oxidoreductase, EC 1.3.5.2
   orotate + a quinol <-> a quinone + (S)-dihydroorotate  (intracellular)
   Genes: SaurJH9_2611

62. (S)-dihydroorotate:NAD+ oxidoreductase, EC 1.3.1.14, 1.3.3.2, 1.3.99.11
   H(+) + NADH(2-) + orotate <-> (S)-dihydroorotate + NAD(+)  (intracellular)
   Genes: SaurJH9_2611

63. ATP:CDP phosphotransferase, EC 2.7.4.3, 2.7.4.6
   H(+) + CDP + ATP <-> CTP(3-) + ADP  (intracellular)
   Genes: SaurJH9_1526

64. ATP:CMP phosphotransferase, EC 2.7.4.14, 2.7.4.25, 2.7.4.3
   CDP + ADP <-> ATP + CMP  (intracellular)
   Genes: SaurJH9_1534